L_paracasei (behzadk/ParaGEM): Inorganic Ion Transport and Metabolism
Organism: an organism or community that the file does not name
30 reactions and 13 genes.
The model file names no subsystems; reactions are grouped by the subsystem or pathway that their identifiers have in BiGG, VMH, KEGG or MetaCyc, so a group may be only a fragment of its pathway.

- H+ [cytosol] + 2 Chloride [periplasm] => 2 Chloride [cytosol] + H+ [periplasm]. Chloride transport out via proton antiport (2:1) (periplasm), encoded by ATCCSD5275_00993.
- 4 Cu+ + 4 H+ + O2 => 4 Cu2+ + 2 H2O in the periplasm. Cuprous Oxidase (Cu+1) (EC 1.16.3), encoded by ATCCSD5275_02591.
- Cu2+ [periplasm] => Cu2+ [cytosol]. Copper transport in via permease (no H+), no gene assigned.
- ATP [cytosol] + Cu2+ [cytosol] + H2O [cytosol] => ADP [cytosol] + H+ [cytosol] + Phosphate [cytosol] + Cu2+ [periplasm]. Copper (Cu+2) ABC transporter (periplasm) (EC 3.6.3.4), encoded by ATCCSD5275_02973 or ATCCSD5275_02974.
- ATP [cytosol] + H2O [cytosol] + Fe2+ [periplasm] => ADP [cytosol] + Fe2+ [cytosol] + H+ [cytosol] + Phosphate [cytosol]. Iron (II) transport via ABC system (periplasm), encoded by ATCCSD5275_00724.
- ATP [cytosol] + H2O [cytosol] + Fe-enterobactin [periplasm] => ADP [cytosol] + Fe-enterobactin [cytosol] + H+ [cytosol] + Phosphate [cytosol]. Fe-enterobactin transport via ABC system (periplasm) (EC 3.6.3.34), no gene assigned.
- 2 Fe-enterobactin + Reduced riboflavin => 2 Enterochelin + 2 Fe2+ + 2 H+ + Riboflavin in the cytosol. Fe-enterobactin reduction (Fe(III)-unloading), no gene assigned.
- Enterochelin [periplasm] + H+ [periplasm] => H+ [cytosol] + Enterochelin [extracellular space]. Enterochelin transport (secretion periplasm), no gene assigned.
- 4 Fe2+ + 4 H+ + O2 => 4 Fe3+ + 2 H2O in the periplasm. Ferroxidase (EC 1.16.3.1), encoded by ATCCSD5275_02591.
- ATP [cytosol] + H2O [cytosol] + Hg2+ [cytosol] => ADP [cytosol] + H+ [cytosol] + Phosphate [cytosol] + Hg2+ [periplasm]. Mercury (Hg+2) ABC transporter (periplasm), encoded by ATCCSD5275_02973 or ATCCSD5275_02974.
- ATP [cytosol] + H2O [cytosol] + Magnesium [periplasm] => ADP [cytosol] + H+ [cytosol] + Magnesium [cytosol] + Phosphate [cytosol]. Magnesium (Mg+2) ABC transporter (ubtake, periplasm) (EC 3.6.3.2), encoded by ATCCSD5275_00478 or ATCCSD5275_02061 or ATCCSD5275_02480.
- Mn2+ [cytosol] + H+ [periplasm] => H+ [cytosol] + Mn2+ [periplasm]. Manganese (Mn+2) transport out via proton antiport (periplasm), encoded by ATCCSD5275_00319 or ATCCSD5275_00845.
- 2 Sodium [cytosol] + 3 H+ [periplasm] => 3 H+ [cytosol] + 2 Sodium [periplasm]. Sodium proton antiporter (H:NA is 1.5) (periplasm), no gene assigned.
- Ammonium [periplasm] <=> Ammonium [cytosol]. Ammonia reversible transport (periplasm), encoded by ATCCSD5275_02478 (can also be spontaneous).
- O2 [periplasm] <=> O2 [cytosol]. O2 transport via diffusion (periplasm), spontaneous (no gene).
- ATP [cytosol] + H2O [cytosol] + Phosphate [periplasm] => ADP [cytosol] + H+ [cytosol] + 2 Phosphate [cytosol]. Phosphate transport via ABC system (uptake, periplasm) (EC 3.6.3.27), no gene assigned.
- ATP [cytosol] + Cadmium [cytosol] + H2O [cytosol] => ADP [cytosol] + H+ [cytosol] + Phosphate [cytosol] + Cadmium [periplasm]. Cadmium (Cd+2) ABC transporter (periplasm) (EC 3.6.3.46), encoded by ATCCSD5275_02973 or ATCCSD5275_02974.
- Cadmium [periplasm] => Cadmium [cytosol]. Cadmium (+2) transport in via permease (no H+), no gene assigned.
- Cadmium [cytosol] + H+ [periplasm] => H+ [cytosol] + Cadmium [periplasm]. Cadmium (Cd+2) transport out via proton antiport (periplasm), encoded by ATCCSD5275_00319 or ATCCSD5275_00845.
- ATP [cytosol] + Co2+ [cytosol] + H2O [cytosol] => ADP [cytosol] + H+ [cytosol] + Phosphate [cytosol] + Co2+ [periplasm]. Cobalt (Co+2) ABC transporter (periplasm), encoded by ATCCSD5275_02973 or ATCCSD5275_02974.
- Co2+ [periplasm] => Co2+ [cytosol]. Cobalt transport in via permease (no H+), no gene assigned.
- Co2+ [cytosol] + H+ [periplasm] => H+ [cytosol] + Co2+ [periplasm]. Cobalt (Co+2) transport out via proton antiport (periplasm), encoded by ATCCSD5275_00319 or ATCCSD5275_00845.
- H+ [periplasm] + Potassium [periplasm] => H+ [cytosol] + Potassium [cytosol]. Potassium transport in via proton symport (periplasm), encoded by ATCCSD5275_02688.
- Potassium [cytosol] + H+ [periplasm] => H+ [cytosol] + Potassium [periplasm]. Potassium transport out via proton antiport (periplasm), no gene assigned.
- ATP [cytosol] + H2O [cytosol] + Nickel [cytosol] => ADP [cytosol] + H+ [cytosol] + Phosphate [cytosol] + Nickel [periplasm]. Nickle (Ni+2) ABC transporter (periplasm) (EC 3.6.3.24), encoded by ATCCSD5275_02973 or ATCCSD5275_02974.
- ATP [cytosol] + H2O [cytosol] + Nickel [periplasm] => ADP [cytosol] + H+ [cytosol] + Nickel [cytosol] + Phosphate [cytosol]. Nickel transport via ABC system (uptake, periplasm) (EC 3.6.3.24), encoded by ATCCSD5275_02061.
- Nickel [cytosol] + H+ [periplasm] => H+ [cytosol] + Nickel [periplasm]. Nickle (Ni+2) transport out via proton antiport (periplasm), encoded by ATCCSD5275_00319 or ATCCSD5275_00845.
- ATP [cytosol] + H2O [cytosol] + Zinc [cytosol] => ADP [cytosol] + H+ [cytosol] + Phosphate [cytosol] + Zinc [periplasm]. Zinc (Zn+2) ABC transporter, efflux (periplasm) (EC 3.6.3.5), encoded by ATCCSD5275_02741 or ATCCSD5275_02973 or ATCCSD5275_02974.
- Zinc [periplasm] => Zinc [cytosol]. Zinc transport in via permease (no H+), no gene assigned.
- Zinc [cytosol] + H+ [periplasm] => H+ [cytosol] + Zinc [periplasm]. Zinc (Zn+2) transport out via proton antiport (periplasm), encoded by ATCCSD5275_00319 or ATCCSD5275_00845.

Genes: ATCCSD5275_02973, ATCCSD5275_02974, ATCCSD5275_00319, ATCCSD5275_00845, ATCCSD5275_00993, ATCCSD5275_02591, ATCCSD5275_00724, ATCCSD5275_02688, ATCCSD5275_00478, ATCCSD5275_02061, ATCCSD5275_02480, ATCCSD5275_02478, ATCCSD5275_02741